blankName (saracardoso/Metabolic_Models): genome-scale metabolic model of Homo sapiens
File 31_scrEXT002_Proliferative CD8 Tcells.xml.gz in the GitHub repository saracardoso/Metabolic_Models.

The model has 11894 reactions, 7131 metabolites and 3052 genes. Metabolites by compartment: cytosol 2708, extracellular 1599, mitochondria 817, endoplasmic reticulum 783, peroxisome 422, lysosome 395, Golgi apparatus 286, nucleus 120, inner mitochondria 1.

Subsystems (reactions, genes):
- Transport reactions: 4034, 586
- Exchange/demand reactions: 1497, 0
- Drug metabolism: 572, 55
- Fatty acid oxidation: 455, 65
- Peptide metabolism: 242, 0
- Bile acid biosynthesis: 230, 97
- Formation and hydrolysis of cholesterol esters: 173, 4
- Leukotriene metabolism: 169, 205
- Carnitine shuttle (endoplasmic reticular): 131, 7
- Xenobiotics metabolism: 122, 98
- Sphingolipid metabolism: 120, 134
- Nucleotide metabolism: 118, 159
- Arachidonic acid metabolism: 118, 107
- Carnitine shuttle (mitochondrial): 112, 8
- Phenylalanine, tyrosine and tryptophan biosynthesis: 106, 109
- Purine metabolism: 104, 138
- Glycerophospholipid metabolism: 94, 109
- Inositol phosphate metabolism: 87, 108
- N-glycan metabolism: 84, 69
- Keratan sulfate degradation: 76, 13
- Omega-3 fatty acid metabolism: 75, 53
- Glycerolipid metabolism: 74, 66
- Pyrimidine metabolism: 73, 75
- Steroid metabolism: 73, 92
- Fatty acid activation (cytosolic): 67, 17
- Arginine and proline metabolism: 65, 53
- Glycine, serine and threonine metabolism: 63, 50
- Retinol metabolism: 63, 99
- Fatty acid biosynthesis: 62, 22
- Acyl-CoA hydrolysis: 62, 8
- Estrogen metabolism: 62, 71
- Folate metabolism: 62, 18
- Prostaglandin biosynthesis: 61, 39
- Beta oxidation of even-chain fatty acids (mitochondrial): 59, 13
- Keratan sulfate biosynthesis: 59, 22
- Cholesterol metabolism: 57, 31
- Carnitine shuttle (cytosolic): 56, 3
- Fatty acid activation (endoplasmic reticular): 55, 11
- Tyrosine metabolism: 53, 40
- Miscellaneous: 53, 68
- Valine, leucine, and isoleucine metabolism: 52, 48
- Beta oxidation of even-chain fatty acids (peroxisomal): 50, 9
- Blood group biosynthesis: 49, 16
- Tricarboxylic acid cycle and glyoxylate/dicarboxylate metabolism: 47, 53
- Chondroitin / heparan sulfate biosynthesis: 45, 44
- Vitamin E metabolism: 45, 55
- Chondroitin sulfate degradation: 44, 17
- Glycolysis / Gluconeogenesis: 40, 81
- Cysteine and methionine metabolism: 40, 39
- Glycosphingolipid biosynthesis-lacto and neolacto series: 40, 25
- Omega-6 fatty acid metabolism: 39, 38
- Starch and sucrose metabolism: 38, 31
- Beta oxidation of unsaturated fatty acids (n-9) (peroxisomal): 38, 9
- Beta oxidation of odd-chain fatty acids (mitochondrial): 38, 12
- Alanine, aspartate and glutamate metabolism: 37, 37
- Lysine metabolism: 37, 46
- Protein degradation: 35, 21
- Pyruvate metabolism: 33, 47
- Bile acid recycling: 33, 16
- Amino sugar and nucleotide sugar metabolism: 32, 31
- Fatty acid biosynthesis (unsaturated): 32, 15
- Glycosphingolipid biosynthesis-ganglio series: 32, 24
- Nicotinate and nicotinamide metabolism: 32, 48
- Fatty acid biosynthesis (even-chain): 30, 6
- Eicosanoid metabolism: 30, 32
- Heparan sulfate degradation: 30, 13
- Pentose phosphate pathway: 29, 29
- Fatty acid biosynthesis (odd-chain): 29, 1
- Linoleate metabolism: 29, 61
- Androgen metabolism: 29, 23
- Glycosylphosphatidylinositol (GPI)-anchor biosynthesis: 29, 25
- Vitamin D metabolism: 28, 10
- Cholesterol biosynthesis 1 (Bloch pathway): 27, 21
- Biopterin metabolism: 27, 12
- Pool reactions: 25, 19
- Protein assembly: 24, 13
- Beta oxidation of poly-unsaturated fatty acids (mitochondrial): 22, 11
- Galactose metabolism: 21, 29
- Propanoate metabolism: 21, 45
- Acylglycerides metabolism: 21, 39
- Beta oxidation of phytanic acid (peroxisomal): 21, 24
- Beta oxidation of unsaturated fatty acids (n-9) (mitochondrial): 21, 14
- Glycosphingolipid metabolism: 21, 78
- Isolated: 21, 474
- Aminoacyl-tRNA biosynthesis: 20, 20
- Fatty acid elongation (even-chain): 20, 15
- O-glycan metabolism: 19, 33
- Beta oxidation of di-unsaturated fatty acids (n-6) (peroxisomal): 19, 11
- Beta oxidation of di-unsaturated fatty acids (n-6) (mitochondrial): 19, 16
- Pantothenate and CoA biosynthesis: 19, 15
- Porphyrin metabolism: 18, 18
- Fructose and mannose metabolism: 17, 27
- Glutathione metabolism: 17, 33
- Beta oxidation of unsaturated fatty acids (n-7) (mitochondrial): 17, 14
- Cholesterol biosynthesis 3 (Kandustch-Russell pathway): 16, 9
- Pentose and glucuronate interconversions: 15, 13
- Histidine metabolism: 15, 45
- Tryptophan metabolism: 14, 19
- Biotin metabolism: 14, 4
- Beta-alanine metabolism: 13, 19
- Beta oxidation of branched-chain fatty acids (mitochondrial): 13, 10
- Serotonin and melatonin biosynthesis: 13, 29
- Metabolism of other amino acids: 12, 9
- Fatty acid elongation (odd-chain): 12, 15
- Fatty acid desaturation (even-chain): 12, 6
- Dietary fiber binding: 12, 0
- Glucocorticoid biosynthesis: 11, 8
- Ascorbate and aldarate metabolism: 11, 8
- Vitamin B6 metabolism: 11, 8
- Oxidative phosphorylation: 10, 100
- ROS detoxification: 10, 4
- Terpenoid backbone biosynthesis: 10, 8
- Glycosphingolipid biosynthesis-globo series: 10, 13
- Ubiquinone synthesis: 10, 3
- Artificial reactions: 9, 0
- Protein modification: 8, 205
- Sulfur metabolism: 8, 7
- C5-branched dibasic acid metabolism: 8, 3
- Carnitine shuttle (peroxisomal): 8, 7
- Beta oxidation of unsaturated fatty acids (n-7) (peroxisomal): 8, 9
- Ether lipid metabolism: 8, 40
- Phosphatidylinositol phosphate metabolism: 8, 9
- Butanoate metabolism: 7, 18
- Riboflavin metabolism: 6, 13
- Thiamine metabolism: 6, 3
- Vitamin A metabolism: 6, 7
- Phenylalanine metabolism: 6, 3
- Cholesterol biosynthesis 2: 4, 3
- Heme synthesis: 4, 2
- Vitamin B12 metabolism: 3, 2
- Heme degradation: 3, 3
- CoA synthesis: 3, 1
- Fatty acid desaturation (odd-chain): 2, 2
- Urea cycle: 2, 1
- Hippurate metabolism: 2, 0
- Lipoic acid metabolism: 1, 1
- Beta oxidation of odd-chain fatty acids (peroxisomal): 1, 0
- Vitamin C metabolism: 1, 0
- Vitamin B2 metabolism: 1, 1
- CoA catabolism: 1, 0

Biomass reaction Protein pool for biomass reaction: 0.0721 glycyl-tRNA(gly) + 0.0801 L-alanyl-tRNA(ala) + 0.0512 L-arginyl-tRNA(arg) + 0.0375 L-asparaginyl-tRNA(asn) + 0.0556 L-aspartyl-tRNA(asp) + 0.0183 L-cysteinyl-tRNA(cys) + 0.0428 L-glutaminyl-tRNA(gln) + 0.0783 L-glutamyl-tRNA(glu) + 0.0228 L-histidyl-tRNA(his) + 0.0442 L-isoleucyl-tRNA(ile) + 0.0911 L-leucyl-tRNA(leu) + 0.0719 L-lysyl-tRNA(lys) + 0.0222 L-methionyl-tRNA(met) + 0.0368 L-phenylalanyl-tRNA(phe) + 0.051 L-prolyl-tRNA(pro) + 0.0661 L-seryl-tRNA(ser) + 0.0535 L-threonyl-tRNA(thr) + 0.0098 L-tryptophanyl-tRNA(trp) + 0.0281 L-tyrosyl-tRNA(tyr) + 0.0667 L-valyl-tRNA(val) => 0.0801 tRNA(ala) + 0.0512 tRNA(arg) + 0.0375 tRNA(asn) + 0.0556 tRNA(asp) + 0.0183 tRNA(cys) + 0.0428 tRNA(gln) + 0.0783 tRNA(glu) + 0.0721 tRNA(gly) + 0.0228 tRNA(his) + 0.0442 tRNA(ile) + 0.0911 tRNA(leu) + 0.0719 tRNA(lys) + 0.0222 tRNA(met) + 0.0368 tRNA(phe) + 0.051 tRNA(pro) + 0.0661 tRNA(ser) + 0.0535 tRNA(thr) + 0.0098 tRNA(trp) + 0.0281 tRNA(tyr) + 0.0667 tRNA(val) + protein pool biomass

Biomass reaction Lipid pool for biomass reaction: 0.1155 cholesterol + 0.0115 cholesterol-ester pool + 0.0205 CL pool + 0.5029 PC-LD pool + 0.1905 PE-LD pool + 0.0692 PI pool + 0.019 PS-LD pool + 0.0613 SM pool + 0.0096 PG-CL pool => lipid pool biomass